Cardiolipin Biosynthesis CL(8:0/12:0/i-15:0/18:0) (SMP0305289)

Organism: Mus musculus
Category: Metabolite Pathway / Metabolic

Description
Cardiolipin (CL) is an important component of the inner mitochondrial membrane where it constitutes about 20% of the total lipid composition. It is essential for the optimal function of numerous enzymes that are involved in mitochondrial energy metabolism (Wikipedia). Cardiolipin biosynthesis occurs mainly in the mitochondria, but there also exists an alternative synthesis route for CDP-diacylglycerol that takes place in the endoplasmic reticulum. This second route may supplement this pathway. All membrane-localized enzymes are coloured dark green in the image. First, dihydroxyacetone phosphate (or glycerone phosphate) from glycolysis is used by the cytosolic enzyme glycerol-3-phosphate dehydrogenase [NAD(+)] to synthesize sn-glycerol 3-phosphate. Second, the mitochondrial outer membrane enzyme glycerol-3-phosphate acyltransferase esterifies an acyl-group to the sn-1 position of sn-glycerol 3-phosphate to form 1-acyl-sn-glycerol 3-phosphate (lysophosphatidic acid or LPA). Third, the enzyme 1-acyl-sn-glycerol-3-phosphate acyltransferase converts LPA into phosphatidic acid (PA or 1,2-diacyl-sn-glycerol 3-phosphate) by esterifying an acyl-group to the sn-2 position of the glycerol backbone. PA is then transferred to the inner mitochondrial membrane to continue cardiolipin synthesis. Fourth, magnesium-dependent phosphatidate cytidylyltransferase catalyzes the conversion of PA into CDP-diacylglycerol. Fifth, CDP-diacylglycerol--glycerol-3-phosphate 3-phosphatidyltransferase synthesizes phosphatidylglycerophosphate (PGP). Sixth, phosphatidylglycerophosphatase and protein-tyrosine phosphatase dephosphorylates PGP to form phosphatidylglycerol (PG). Last, cardiolipin synthase catalyzes the synthesis of cardiolipin by transferring a phosphatidyl group from a second CDP-diacylglycerol to PG. It requires a divalent metal cation cofactor.

References
PMID 3027100, PMID 3755721, PMID 3015943, PMID 1721057, PMID 16682971, PMID 16141072